One subsystem of Nostoc-punctiforme (paromita98/RECONSTRUCTION-OF-GENOME-SCALE-METABOLIC-MODEL), a genome-scale metabolic model of Nostoc punctiforme: 3 reactions and 2 genes.

1. (2R,3S)-3-methylmalate:NAD+ oxidoreductase, EC 1.1.1.85
   NAD + D-erythro-3-Methylmalate => CO2 + NADH + 2-Oxobutyrate  (cytosol)
   Genes: NC_010628_1_3052029_3052976 or NC_010628_1_3470977_3469916

2. 3-Isopropylmalate:NAD+ oxidoreductase, EC 1.1.1.85
   NAD + 3-Isopropylmalate <=> H+ + NADH + 2-isopropyl-3-oxosuccinate  (cytosol)
   Genes: NC_010628_1_3052029_3052976 or NC_010628_1_3470977_3469916

3. 3-isopropylmalate dehydrogenase, EC 1.1.1.85
   NAD + 3-Isopropylmalate => CO2 + NADH + 4MOP  (cytosol)
   Genes: NC_010628_1_3052029_3052976 or NC_010628_1_3470977_3469916

Subsystem: aliphatic glucosinolate biosynthesis, side chain elongation cycle